# De Novo Triacylglycerol Biosynthesis TG(20:5(5Z,8Z,11Z,14Z,17Z)/24:1(15Z)/24:1(15Z)) (SMP0076985, PW078001)

Organism: Bos taurus
Category: Metabolic

## Summary
A triglyceride (TG, triacylglycerol, TAG, or triacylglyceride) is an ester derived from glycerol and three fatty acids. Triglycerides are the main constituents of body fat in humans and other animals, as well as vegetable fat. They are also present in the blood to enable the bidirectional transference of adipose fat and blood glucose from the liver, and are a major component of human skin oils (Wikipedia). De novo biosynthesis of triglycerides is also known as the phosphatidic acid pathway, and it is mainly associated with the liver and adipose tissue. All membrane-localized enzymes are coloured dark green in the image. First, dihydroxyacetone phosphate (or glycerone phosphate) from glycolysis is used by the cytosolic enzyme glycerol-3-phosphate dehydrogenase [NAD(+)] to synthesize sn-glycerol 3-phosphate. Second, the mitochondrial outer membrane enzyme glycerol-3-phosphate acyltransferase esterifies an acyl-group to the sn-1 position of sn-glycerol 3-phosphate to form 1-acyl-sn-glycerol 3-phosphate (lysophosphatidic acid or LPA). The next three steps are localized to the endoplasmic reticulum membrane. The enzyme 1-acyl-sn-glycerol-3-phosphate acyltransferase converts LPA into phosphatidic acid (1,2-diacyl-sn-glycerol 3-phosphate) by esterifying an acyl-group to the sn-2 position of the glycerol backbone. Next, magnesium-dependent phosphatidate phosphatase catalyzes the conversion of phosphatidic acid into diacylglycerol. Last, the enzyme diacylglycerol O-acyltransferase synthesizes triacylglycerol from diacylglycerol and a fatty acyl-CoA.

## Proteins
Glycerol-3-phosphate dehydrogenase [NAD(+)], cytoplasmic (GPD1, Q5EA88); Dihydroxyacetone phosphate acyltransferase (GNPAT, A4IF87); Lipin 1 (LPIN1, E1BPE8); Diacylglycerol O-acyltransferase 1 (DGAT1, Q8MK44); 1-acyl-sn-glycerol-3-phosphate acyltransferase alpha (AGPAT1, Q95JH2)

## Metabolites
Coenzyme A; DG(20:5(5Z,8Z,11Z,14Z,17Z)/24:1(15Z)/0:0); Dihydroxyacetone phosphate; Eicosapentaenoyl-CoA; Glycerol 3-phosphate; Hydrogen Ion; LPA(20:5(5Z,8Z,11Z,14Z,17Z)/0:0); NAD; NADH; Nervonoyl-CoA; PA(20:5(5Z,8Z,11Z,14Z,17Z)/24:1(15Z)); Phosphate; TG(20:5(5Z,8Z,11Z,14Z,17Z)/24:1(15Z)/24:1(15Z)); Water

## Reactions
1. NADH + Dihydroxyacetone phosphate + Hydrogen Ion => NAD + Glycerol 3-phosphate; catalyst: Glycerol-3-phosphate dehydrogenase [NAD(+)], cytoplasmic (GPD1)
2. Eicosapentaenoyl-CoA + Glycerol 3-phosphate => Coenzyme A + LPA(20:5(5Z,8Z,11Z,14Z,17Z)/0:0); catalyst: Dihydroxyacetone phosphate acyltransferase (GNPAT)
3. Transport: LPA(20:5(5Z,8Z,11Z,14Z,17Z)/0:0) [Mitochondrial Outer Membrane] => LPA(20:5(5Z,8Z,11Z,14Z,17Z)/0:0) [Endoplasmic Reticulum Membrane]
4. Nervonoyl-CoA + LPA(20:5(5Z,8Z,11Z,14Z,17Z)/0:0) => Coenzyme A + PA(20:5(5Z,8Z,11Z,14Z,17Z)/24:1(15Z)); catalyst: 1-acyl-sn-glycerol-3-phosphate acyltransferase alpha (AGPAT1)
5. Water + PA(20:5(5Z,8Z,11Z,14Z,17Z)/24:1(15Z)) => DG(20:5(5Z,8Z,11Z,14Z,17Z)/24:1(15Z)/0:0) + Phosphate; catalyst: Lipin 1 (LPIN1)
6. Nervonoyl-CoA + DG(20:5(5Z,8Z,11Z,14Z,17Z)/24:1(15Z)/0:0) => Coenzyme A + TG(20:5(5Z,8Z,11Z,14Z,17Z)/24:1(15Z)/24:1(15Z)); catalyst: Diacylglycerol O-acyltransferase 1 (DGAT1)

## Linked pathways
Glycolysis via Dihydroxyacetone phosphate